Cardiolipin Biosynthesis CL(i-14:0/a-17:0/a-13:0/i-16:0)[rac] (SMP0421710)

Organism: Mus musculus
Category: Metabolite Pathway / Metabolic

Summary
Cardiolipin (CL) is an important component of the inner mitochondrial membrane where it constitutes about 20% of the total lipid composition. It is essential for the optimal function of numerous enzymes that are involved in mitochondrial energy metabolism (Wikipedia). Cardiolipin biosynthesis occurs mainly in the mitochondria, but there also exists an alternative synthesis route for CDP-diacylglycerol that takes place in the endoplasmic reticulum. This second route may supplement this pathway. All membrane-localized enzymes are coloured dark green in the image. First, dihydroxyacetone phosphate (or glycerone phosphate) from glycolysis is used by the cytosolic enzyme glycerol-3-phosphate dehydrogenase [NAD(+)] to synthesize sn-glycerol 3-phosphate. Second, the mitochondrial outer membrane enzyme glycerol-3-phosphate acyltransferase esterifies an acyl-group to the sn-1 position of sn-glycerol 3-phosphate to form 1-acyl-sn-glycerol 3-phosphate (lysophosphatidic acid or LPA). Third, the enzyme 1-acyl-sn-glycerol-3-phosphate acyltransferase converts LPA into phosphatidic acid (PA or 1,2-diacyl-sn-glycerol 3-phosphate) by esterifying an acyl-group to the sn-2 position of the glycerol backbone. PA is then transferred to the inner mitochondrial membrane to continue cardiolipin synthesis. Fourth, magnesium-dependent phosphatidate cytidylyltransferase catalyzes the conversion of PA into CDP-diacylglycerol. Fifth, CDP-diacylglycerol--glycerol-3-phosphate 3-phosphatidyltransferase synthesizes phosphatidylglycerophosphate (PGP). Sixth, phosphatidylglycerophosphatase and protein-tyrosine phosphatase dephosphorylates PGP to form phosphatidylglycerol (PG). Last, cardiolipin synthase catalyzes the synthesis of cardiolipin by transferring a phosphatidyl group from a second CDP-diacylglycerol to PG. It requires a divalent metal cation cofactor.

References
PMID 3027100, PMID 3755721, PMID 3015943, PMID 1721057, PMID 16682971, PMID 16141072